One subsystem of AGORA2 Lactococcus garvieae I113, a genome-scale metabolic model of Lactococcus garvieae I113, version 2.01: 5 reactions and 6 genes.
Reactions are grouped by the subsystem they have in other AGORA2 strains.

- CMP-N-acetyl-beta-neuraminate(2-) + alpha-N-acetylneuraminosyl-(2->3)-beta-D-galactosyl-(1->4)-beta-D-glucosylceramide(1-) <=> CMP + GD3 + proton in the cytoplasm. CMP-N-acetylneuraminate:alpha-N-acetylneuraminyl-2,3-beta-D-galactoside alpha-2,8-N-acetylneuraminyltransferase, encoded by C267_RS0103235.
- alpha-N-Acetylneuraminyl-2,3-beta-D-galactosyl-R + CMP-N-acetyl-beta-neuraminate(2-) <=> alpha-N-Acetylneuraminyl-2,8-alpha-N-acetylneuraminyl-2,3-beta-D- galactosyl-R + CMP + proton in the cytoplasm. CMP-N-acetylneuraminate:alpha-N-acetylneuraminyl-2,3-beta-D-galactoside alpha-2,8-N-acetylneuraminyltransferase, encoded by C267_RS0103235.
- N-acetylneuraminate + GT1b <=> GQ1 + Water in the cytoplasm. Acylneuraminyl hydrolase, encoded by C267_RS0105535 or C267_RS0101030 or C267_RS0105050 or C267_RS0106405.
- N-acetylneuraminate + D-galactosyl-N-acylsphingosine + proton <=> N-Acetylneuraminyl-Galactosylceramide + Water in the cytoplasm. Acylneuraminyl hydrolase, encoded by C267_RS0106405 or C267_RS0105050 or C267_RS0105535 or C267_RS0101030.
- ganglioside GM1 + Water <=> N-Acetyl-D-galactosaminyl-1,4-beta-N-acetylneuraminyl-2,3-alpha-D- galactosyl-1,4-beta-D-glucosylceramide + D-Galactose in the cytoplasm. D-Galactosyl-N-acetyl-D-galactosaminyl-(N-acetylneuraminyl)-D- galactosyl-D-glucosylceramide galactohydrolase, encoded by WP_017370336.1.

Genes: C267_RS0103235, C267_RS0105535, C267_RS0101030, C267_RS0105050, C267_RS0106405, WP_017370336.1

Subsystem: N-glycan degradation